One subsystem of AGORA2 Escherichia coli H252, a genome-scale metabolic model of Escherichia coli H252, version 2.01: 20 reactions and 14 genes.

1. adenosylcobinamide-phosphate synthase, EC 6.3.1.10
   adenosyl-cobyric acid + 1-Aminopropan-2-ol + ATP → Adenosyl cobinamide + ADP + H+ + phosphate  (cytosol)
   Genes: 656388.3.89.peg
   MetaNetX MNXR81553

2. Adenosyl cobinamide kinase, EC 2.7.1.156
   Adenosyl cobinamide + ATP → Adenosyl cobinamide phosphate + ADP + H+  (cytosol)
   Genes: ERKG_RS17350 or (ERKG_RS10830 or WP_000951841.1)
   MetaNetX MNXR81559

3. Adenosyl cobinamide phosphate guanyltransferase, EC 2.7.1.156
   Adenosyl cobinamide phosphate + GTP + H+ → Adenosine-GDP-cobinamide + Diphosphate  (cytosol)
   Genes: 656388.3.1508_35.peg
   MetaNetX MNXR356

4. Adenosylcobalamin 5-phosphate synthase, EC 3.1.3.73
   Adenosine-GDP-cobinamide + N1-(alpha-D-ribosyl)-5,6-dimethylbenzimidazole → Adenosylcobalamin + GMP + H+  (cytosol)
   Genes: 656388.3.1507_37.peg
   MetaNetX MNXR81563

5. cob(I)alamin adenosyltransferase, EC 2.5.1.17
   ATP + Cob(I)alamin + H+ ⇌ Adenosylcobalamin + triphosphate(5-)  (cytosol)
   MetaNetX MNXR81874

6. Cobinamide adenyltransferase, EC 2.5.1.17
   ATP + Cobinamide + H+ ⇌ Adenosyl cobinamide + triphosphate(5-)  (cytosol)
   Genes: ERKG_RS02200
   MetaNetX MNXR81868

7. Adenosyl cobinamide kinase (GTP), EC 2.7.1.156
   Adenosyl cobinamide + GTP → Adenosyl cobinamide phosphate + GDP + H+  (cytosol)
   Genes: ERKG_RS17350 or (ERKG_RS10830 or WP_000951841.1)
   MetaNetX MNXR85460

8. adenosylcobinamide-phosphate synthase, EC 6.3.1.10
   adenosyl-cobyric acid + D-1-Aminopropan-2-ol O-phosphate + ATP → Adenosyl cobinamide phosphate + ADP + H+ + phosphate  (cytosol)
   Genes: 656388.3.89.peg
   MetaNetX MNXR469

9. precorrin-4 C11-methyltransferase, EC 2.1.1.133
   S-Adenosyl-L-methionine + cobalt-precorrin 4 → S-Adenosyl-L-homocysteine + cobalt-precorrin 5 + H+  (cytosol)
   MetaNetX MNXR68568

10. S adenosyl L methionine precorrin 1 C methyltransferase
   S-Adenosyl-L-methionine + Precorrin 1 ⇌ S-Adenosyl-L-homocysteine + dihydrosirohydrochlorin  (cytosol)
   Genes: ERKG_RS07570
   MetaNetX MNXR6043

11. S adenosyl L methionine uroporphyrinogen III C methyltransferase
   S-Adenosyl-L-methionine + Uroporphyrinogen III ⇌ S-Adenosyl-L-homocysteine + H+ + Precorrin 1  (cytosol)
   Genes: ERKG_RS07570
   MetaNetX MNXR5475

12. sirohydrochlorin dehydrogenase (NAD), EC 1.3.1.76, 2.1.1.107
   dihydrosirohydrochlorin + NAD+ → H+ + NADH + sirohydrochlorin  (cytosol)
   Genes: 656388.3.3623_1.peg or 656388.3.3623_1.peg
   MetaNetX MNXR69898

13. sirohydrochlorin ferrochelatase, EC 2.1.1.107, 1.3.1.76, 4.99.1.4
   Fe2+ + sirohydrochlorin → 3 H+ + Siroheme  (cytosol)
   Genes: ERKG_RS07570
   MetaNetX MNXR69900

14. precorrin-5 C1-methyltransferase, EC 2.1.1.-
   S-Adenosyl-L-methionine + cobalt-precorrin 5 + H2O → Acetaldehyde + S-Adenosyl-L-homocysteine + cobalt-precorrin 6 + H+  (cytosol)
   MetaNetX MNXR68569

15. Oxygen Independent coproporphyrinogen-III oxidase, EC 1.3.99.22
   2 S-Adenosyl-L-methionine + Coproporphyrinogen III → 2 CO2 + 2 5-Deoxyadenosine + 2 L-methionine + Protoporphyrinogen IX  (cytosol)
   Genes: ERKG_RS04160
   MetaNetX MNXR1273

16. protoporphyrinogen oxidase (anaerobic), EC 1.3.3.4
   3 Fumarate + Protoporphyrinogen IX → Protoporphyrin + 3 Succinate  (cytosol)
   Genes: ERKG_RS03640
   MetaNetX MNXR69778

17. cob(II)yrinic acid a,c-diamide reductase, EC 1.16.8.1
   2 Cob(II)yrinate a,c diamide + NADH → 2 Cob(I)yrinate a,c diamide + H+ + NAD+  (cytosol)
   MetaNetX MNXR71302

18. cob(I)yrinic acid a,c-diamide adenosyltransferase, EC 2.5.1.17
   ATP + Cob(I)yrinate a,c diamide + H+ → Adenosyl cobyrinate diamide + triphosphate(5-)  (cytosol)
   Genes: 656388.3.4258_31.peg or 656388.3.4763_31.peg
   MetaNetX MNXR82082

19. L threonine kinase, EC 2.7.1.177
   ATP + L-threonine → ADP + H+ + L-Threonine O-3-phosphate  (cytosol)
   MetaNetX MNXR27465

20. alpha-ribazole 5-phosphate phosphatase, EC 3.1.3.-
   N1-(5-Phospho-alpha-D-ribosyl)-5,6-dimethylbenzimidazole + H2O → phosphate + N1-(alpha-D-ribosyl)-5,6-dimethylbenzimidazole  (cytosol)
   Genes: ERKG_RS21670
   MetaNetX MNXR4671

Subsystem: Vitamin B12 metabolism